Pathway: Sulfur cycle - Phaeoacremonium minimum
KEGG pathway tmn01320
Organism: Phaeoacremonium minimum (Eukaryotes > Fungi > Ascomycetes > Sordariomycetes)
Genes are placed on KEGG's reference pathway by orthology. The organism may not use every step.
Class: Pathway map

Assimilatory sulfate reduction, sulfate => H2S (module M00176, complete in this genome):
(1) Sulfate => Adenylyl sulfate. ATP + Sulfate <=> Diphosphate + Adenylyl sulfate (R00529, EC 2.7.7.4). Catalysed by sulfate adenylyltransferase: UCRPA7_5496.
(2) Adenylyl sulfate => 3'-Phosphoadenylyl sulfate. ATP + Adenylyl sulfate <=> ADP + 3'-Phosphoadenylyl sulfate (R00509, EC 2.7.1.25). Catalysed by adenylylsulfate kinase: UCRPA7_7583.
(3) 3'-Phosphoadenylyl sulfate => Sulfite. Thioredoxin + 3'-Phosphoadenylyl sulfate <=> Thioredoxin disulfide + Sulfite + Adenosine 3',5'-bisphosphate (R02021, EC 1.8.4.8). Catalysed by phosphoadenosine phosphosulfate reductase: UCRPA7_5477.
(4) Sulfite => Hydrogen sulfide. Hydrogen sulfide + 3 NADP+ + 3 H2O <=> Sulfite + 3 NADPH + 3 H+ (R00858, EC 1.8.1.2). Catalysed by sulfite reductase (NADPH) flavoprotein alpha-component: UCRPA7_741; sulfite reductase (NADPH) hemoprotein beta-component: UCRPA7_598.

Further reactions:
- Hydrogen sulfide => L-Cysteine. O-Acetyl-L-serine + Hydrogen sulfide <=> L-Cysteine + Acetate (R00897, EC 2.5.1.47). Catalysed by cysteine synthase: UCRPA7_2234, UCRPA7_3771; O-acetylhomoserine/O-acetylserine sulfhydrylase: UCRPA7_1483, UCRPA7_3207, UCRPA7_4442.

Modules complete in this genome:
- Assimilatory sulfate reduction, sulfate => H2S (M00176)
